One subsystem of GCA_003315195.1 (dienerlab/2026_strain_course), a genome-scale metabolic model of an organism or community that the file does not name: 7 reactions and 6 genes.

1. 4-Hydroxybenzaldehyde:NADP+ oxidoreductase, EC 1.2.1.96
   H2O + NADP + p-Hydroxybenzaldehyde <-> 2 H+ + NADPH + 4-Hydroxybenzoate  (cytosol)
   Genes: QNRV01000001_1_62 or QNRV01000014_1_13 or QNRV01000023_1_28
   KEGG R01294; MetaNetX MNXR106904

2. (R)-2-Methylmalate hydro-lyase, EC 4.2.1.35
   D-Citramalate <-> H2O + Citraconate  (cytosol)
   Genes: (QNRV01000001_1_190 or QNRV01000009_1_19) and QNRV01000009_1_18
   KEGG R03896; MetaNetX MNXR108509

3. p-Methylbenzaldehyde:NADP+ oxidoreductase, EC 1.2.1.28
   H2O + NADP + p-Tolualdehyde <-> 2 H+ + NADPH + Toluate  (cytosol)
   Genes: QNRV01000001_1_62
   KEGG R05289; MetaNetX MNXR109459

4. Benzaldehyde dehydrogenase, EC 1.2.1.28
   H2O + NAD + p-Tolualdehyde <-> 2 H+ + NADH + Toluate  (cytosol)
   Genes: QNRV01000001_1_62
   MetaNetX MNXR95031

5. rxn03934, EC 1.2.1.28
   H2O + NADP + o-Tolualdehyde <-> 2 H+ + NADPH + o-Toluate  (cytosol)
   Genes: QNRV01000001_1_62
   KEGG R05663; MetaNetX MNXR109745

6. rxn03935, EC 1.2.1.28
   H2O + NADP + m-Tolualdehyde <-> 2 H+ + NADPH + m-toluate  (cytosol)
   Genes: QNRV01000001_1_62
   KEGG R05664; MetaNetX MNXR109746

7. Benzaldehyde dehydrogenase, EC 1.2.1.28
   H2O + NAD + m-Tolualdehyde <-> 2 H+ + NADH + m-toluate  (cytosol)
   Genes: QNRV01000001_1_62
   MetaNetX MNXR94915

Genes: QNRV01000001_1_62, QNRV01000014_1_13, QNRV01000023_1_28, QNRV01000001_1_190, QNRV01000009_1_19, QNRV01000009_1_18

Subsystem: 2,5-xylenol and 3,5-xylenol degradation